Cardiolipin Biosynthesis CL(i-13:0/a-25:0/i-15:0/18:2(9Z,11Z)) (SMP0056723, PW057641)

Organism: Homo sapiens
Category: Disease

Summary
Cardiolipin (CL) is an important component of the inner mitochondrial membrane where it constitutes about 20% of the total lipid composition. It is essential for the optimal function of numerous enzymes that are involved in mitochondrial energy metabolism. (Wikipedia) Cardiolipin biosynthesis occurs mainly in the mitochondria, but there also exists an alternative synthesis route for CDP-diacylglycerol that takes place in the endoplasmic reticulum. This second route may supplement this pathway. All membrane-localized enzymes are coloured dark green in the image. First, dihydroxyacetone phosphate (or glycerone phosphate) from glycolysis is used by the cytosolic enzyme glycerol-3-phosphate dehydrogenase [NAD(+)] to synthesize sn-glycerol 3-phosphate. Second, the mitochondrial outer membrane enzyme glycerol-3-phosphate acyltransferase esterifies an acyl-group to the sn-1 position of sn-glycerol 3-phosphate to form 1-acyl-sn-glycerol 3-phosphate (lysophosphatidic acid or LPA). Third, the enzyme 1-acyl-sn-glycerol-3-phosphate acyltransferase converts LPA into phosphatidic acid (PA or 1,2-diacyl-sn-glycerol 3-phosphate) by esterifying an acyl-group to the sn-2 position of the glycerol backbone. PA is then transferred to the inner mitochondrial membrane to continue cardiolipin synthesis. Fourth, magnesium-dependent phosphatidate cytidylyltransferase catalyzes the conversion of PA into CDP-diacylglycerol. Fifth, CDP-diacylglycerol--glycerol-3-phosphate 3-phosphatidyltransferase synthesizes phosphatidylglycerophosphate (PGP). Sixth, phosphatidylglycerophosphatase and protein-tyrosine phosphatase dephosphorylates PGP to form phosphatidylglycerol (PG). Last, cardiolipin synthase catalyzes the synthesis of cardiolipin by transferring a phosphatidyl group from a second CDP-diacylglycerol to PG. It requires a divalent metal cation cofactor. Newly synthesized cardiolipins undergo remodeling, a process carried out by the enzyme tafazzin. A mutated tafazzin gene disrupts this post-synthetic remodeling and causes Barth syndrome (BTHS), an X-linked human disease (PMID: 16973164). BTHS patients seem to lack acyl specificity and consequently, many potential cardiolipin species can exist (PMID: 16226238).

Proteins
Phosphatidate cytidylyltransferase 2 (CDS2, O95674); Cardiolipin synthase (CRLS1, Q9UJA2); CDP-diacylglycerol--glycerol-3-phosphate 3-phosphatidyltransferase, mitochondrial (PGS1, Q32NB8); Glycerol-3-phosphate acyltransferase 1, mitochondrial (GPAM, Q9HCL2); Glycerol-3-phosphate dehydrogenase [NAD(+)], cytoplasmic (GPD1, P21695); Phosphatidylglycerophosphatase and protein-tyrosine phosphatase 1 (PTPMT1, Q8WUK0); 1-acyl-sn-glycerol-3-phosphate acyltransferase epsilon (AGPAT5, Q9NUQ2)

Metabolites
Anteisopentacosanoyl-CoA; CDP-DG(i-13:0/a-25:0); CDP-DG(i-15:0/18:2(9Z,11Z)); CL(i-13:0/a-25:0/i-15:0/18:2(9Z,11Z)); Coenzyme A; Cytidine monophosphate; Cytidine triphosphate; Dihydroxyacetone phosphate; Glycerol 3-phosphate; Hydrogen Ion; Isotridecanoyl-CoA; LPA(i-13:0/0:0); NAD; NADH; PA(i-13:0/a-25:0); PG(i-13:0/a-25:0); PGP(i-13:0/a-25:0); Phosphate; Pyrophosphate; Water

Reactions and transport
1. NADH + Dihydroxyacetone phosphate + Hydrogen Ion => NAD + Glycerol 3-phosphate; catalyst: Glycerol-3-phosphate dehydrogenase [NAD(+)], cytoplasmic (GPD1)
2. Isotridecanoyl-CoA + Glycerol 3-phosphate => Coenzyme A + LPA(i-13:0/0:0); catalyst: Glycerol-3-phosphate acyltransferase 1, mitochondrial (GPAM)
3. LPA(i-13:0/0:0) + Anteisopentacosanoyl-CoA => Coenzyme A + PA(i-13:0/a-25:0); catalyst: 1-acyl-sn-glycerol-3-phosphate acyltransferase epsilon (AGPAT5)
4. Cytidine triphosphate + PA(i-13:0/a-25:0) => CDP-DG(i-13:0/a-25:0) + Pyrophosphate; catalyst: Phosphatidate cytidylyltransferase 2 (CDS2); EC 2.7.7.41
5. CDP-DG(i-13:0/a-25:0) + Glycerol 3-phosphate => Cytidine monophosphate + PGP(i-13:0/a-25:0); catalyst: CDP-diacylglycerol--glycerol-3-phosphate 3-phosphatidyltransferase, mitochondrial (PGS1); EC 2.7.8.5
6. Water + PGP(i-13:0/a-25:0) => PG(i-13:0/a-25:0) + Phosphate; catalyst: Phosphatidylglycerophosphatase and protein-tyrosine phosphatase 1 (PTPMT1)
7. CDP-DG(i-15:0/18:2(9Z,11Z)) + PG(i-13:0/a-25:0) => Cytidine monophosphate + CL(i-13:0/a-25:0/i-15:0/18:2(9Z,11Z)); catalyst: Cardiolipin synthase (CRLS1)

Linked pathways
Glycolysis via Dihydroxyacetone phosphate

References
PMID 16678169, PMID 21173190, PMID 22409430, PMID 18238778, PMID 16460752, PMID 24549054, PMID 7772607, PMID 14702039, PMID 17974005